One subsystem of Path2Models BMID000000142458, a genome-scale metabolic model of Propionibacterium acnes ATCC 11828: 1 reaction and 1 gene.
The model assigns no subsystems; reactions are grouped by the KEGG pathway of their KEGG reaction, so a group may be only a fragment of its pathway. Arrows are two-way because the pipeline did not curate directions.

- H(+) + NADH(2-) + ethylbenzene + dioxygen ⇌ cis-1,2-dihydro-3-ethylcatechol + NAD(+) in the intracellular. R05440 (EC 1.14.12.-), encoded by TIIST44_00735.

Subsystem: Ethylbenzene degradation